Lactobacillus ruminis strain WC1T17 (Tjmoutinho/Lactobacillus), a genome-scale metabolic model of Ligilactobacillus ruminis: subsystems with one or two reactions
The model file names no subsystems; reactions are grouped by the subsystem or pathway that their identifiers have in BiGG, VMH, KEGG or MetaCyc, so a group may be only a fragment of its pathway.

Limonene and pinene degradation
- H2O + NAD + trans-2-Methyl-5-isopropylhexa-2,5-dienal <=> NADH + 2 H+ + trans-2-Methyl-5-isopropylhexa-2,5-dienoic acid in the cytosol. trans-2-Methyl-5-isopropylhexa-2,5-dienal dehydrogenase (EC 1.2.1.-), encoded by 1623_._13_._peg_._1320.
- H2O + NAD + cis-2-Methyl-5-isopropylhexa-2,5-dienal <=> NADH + 2 H+ + cis-2-Methyl-5-isopropylhexa-2,5-dienoic acid in the cytosol. cis-2-Methyl-5-isopropylhexa-2,5-dienal dehydrogenase (EC 1.2.1.-), encoded by 1623_._13_._peg_._1320.

S-adenosyl-L-methionine cycle I
- S-Ribosylhomocysteine => Homocysteine + 4-5-dihydroxy-2-3-pentanedione in the cytosol. S-ribosylhomocysteine lyase (EC 4.4.1.21), encoded by 1623_._13_._peg_._598.

Methane metabolism
- ATP + D-fructose-6-phosphate <=> ADP + H+ + D-fructose-1,6-bisphosphate in the cytosol. ATP:D-fructose-6-phosphate 1-phosphotransferase (EC 2.7.1.11), encoded by 1623_._13_._peg_._321 or (1623_._13_._peg_._1350 or 1623_._13_._peg_._1653).
- D-fructose-1,6-bisphosphate <=> Glycerone-phosphate + Glyceraldehyde3-phosphate in the cytosol. D-fructose-1,6-bisphosphate D-glyceraldehyde-3-phosphate-lyase (glycerone-phosphate-forming) (EC 4.1.2.13), encoded by 1623_._13_._peg_._1864.

(aminomethyl)phosphonate degradation
- H2O + PPi => 2 Phosphate + H+ in the cytosol. diphosphate phosphohydrolase (EC 3.6.1.1), encoded by 1623_._13_._peg_._887.

beta-Alanine metabolism
- H2O + N-Acetyl-beta-alanine <=> Acetate + beta-Alanine in the cytosol. N-Acetyl-beta-alanine amidohydrolase (EC 3.5.1.21), encoded by 1623_._13_._peg_._1402.

Phosphonate and phosphinate metabolism
- CTP + Ciliatine <=> PPi + H+ + CMPciliatine in the cytosol. CTP:ethanolamine-phosphate cytidylyltransferase (EC 2.7.7.14), encoded by 1623_._13_._peg_._1276.

pyruvate fermentation to opines
- H2O + NAD + beta-Alanopine <=> NADH + Pyruvate + H+ + beta-Alanine in the cytosol. N-(D-1-carboxyethyl)-beta-alanine:NAD+ oxidoreductase (beta-alanine-forming) (EC 1.5.1.26), encoded by 1623_._13_._peg_._871.

Phenylalanine metabolism
- NAD + CoA + Acetaldehyde <=> NADH + Acetyl-CoA + H+ in the cytosol. acetaldehyde:NAD+ oxidoreductase (CoA-acetylating) (EC 1.2.1.10), encoded by 1623_._13_._peg_._751 or 1623_._13_._peg_._792.
- 2-Oxoglutarate + L-Phenylalanine <=> L-Glutamate + Phenylpyruvate in the cytosol. L-Phenylalanine:2-oxoglutarate aminotransferase (EC 2.6.1.1, 2.6.1.5, 2.6.1.57), encoded by 1623_._13_._peg_._889.

poly(ribitol phosphate) wall teichoic acid biosynthesis I (B. subtilis)
- UDP-N-acetyl-D-mannosamine + Undecaprenyl diphospho N-acetyl-glucosamine <=> UDP + N-Acetyl-beta-D-mannosaminyl-1,4-N-acetyl-D- glucosaminyldiphosphoundecaprenol in the cytosol. UDP-N-acetyl-D-mannosamine:N-acetyl-beta-D-glucosaminyldiphosphoundecaprenol beta-1,4-N-acetylmannosaminyltransferase (EC 2.4.1.187), encoded by 1623_._13_._peg_._1404.

fructan biosynthesis
- 2 Sucrose <=> D-Glucose + 1F-beta-D-Fructosylsucrose in the cytosol. sucrose:sucrose 1'-beta-D-fructosyltransferase (EC 2.4.1.99), encoded by 1623_._13_._peg_._1631.

glycerol degradation I
- Glycerol [cytosol] <=> Glycerol [extracellular]. glycerol transport in/out via diffusion reversible, encoded by 1623_._13_._peg_._459.

citrate lyase activation
- ATP + Dephospho-CoA <=> Adenine + 2'-(5''-triphosphoribosyl)-3'-dephospho-CoA in the cytosol. ATP:3'-dephospho-CoA 5-triphosphoribosyltransferase (EC 2.4.2.52, 2.7.8.25), encoded by 1623_._13_._peg_._1064.

Clavulanic acid biosynthesis
- L-Arginine + Glyceraldehyde3-phosphate <=> Phosphate + H+ + L-N2-(2-Carboxyethyl)arginine in the cytosol. rxn03762 (EC 2.5.1.66), encoded by 1623_._13_._peg_._1075 or 1623_._13_._peg_._1492.

Riboflavin metabolism
- ATP + Riboflavin <=> ADP + FMN + H+ in the cytosol. ATP:riboflavin 5'-phosphotransferase (EC 2.7.1.26), encoded by 1623_._13_._peg_._863 and 1623_._13_._peg_._863.
- ATP + FMN => PPi + FAD in the cytosol. ATP:FMN adenylyltransferase (EC 2.7.7.2), encoded by 1623_._13_._peg_._863 and 1623_._13_._peg_._863.

Carbon fixation in photosynthetic organisms
- Sedoheptulose 1,7-bisphosphate <=> Glycerone-phosphate + D-Erythrose4-phosphate in the cytosol. Sedoheptulose 1,7-bisphosphate D-glyceraldehyde-3-phosphate-lyase (EC 4.1.2.-, 4.1.2.13), encoded by 1623_._13_._peg_._1864.
- Phosphate + D-fructose-6-phosphate => H2O + Acetylphosphate + D-Erythrose4-phosphate in the cytosol. D-fructose-6-phosphate D-erythrose-4-phosphate-lyase (adding phosphate; acetyl-phosphate-forming) (EC 4.1.2.22), encoded by 1623_._13_._peg_._777.

Synthesis and degradation of ketone bodies
- H2O + Acetyl-CoA + Acetoacetyl-CoA => CoA + H+ + HMG-CoA in the cytosol. acetyl-CoA:acetoacetyl-CoA C-acetyltransferase (thioester-hydrolysing, carboxymethyl-forming) (EC 2.3.3.10, 4.1.3.5), encoded by 1623_._13_._peg_._1255.

Arachidonic acid metabolism
- 2 GSH + 15(S)-HPETE <=> H2O + Oxidized glutathione + 15(S)-HETE in the cytosol. Glutathione: 15-HPETE oxidoreductase (EC 1.11.1.9), encoded by 1623_._13_._peg_._646.
- 2 GSH + 5(S)-HPETE <=> H2O + Oxidized glutathione + 5-HETE in the cytosol. Glutathione: 5-HPETE oxidoreductase (EC 1.11.1.9), encoded by 1623_._13_._peg_._646.

Ether lipid metabolism
- CMP + 2 H+ + Plasmenylethanolamine <=> CDPethanolamine + 1-Alkenyl-2-acylglycerol in the cytosol. rxn07261 (EC 2.7.8.1), encoded by 1623_._13_._peg_._1142.
- CDPethanolamine + 1-Alkyl-2-acylglycerol <=> CMP + 2 H+ + 1-Alkyl-2-acylglycerophosphoethanolamine in the cytosol. CDPethanolamine:1-alkyl-2-acylglycerol ethanolaminephosphotransferase (EC 2.7.8.1), encoded by 1623_._13_._peg_._1142.

succinoglycan biosynthesis
- UDP-galactose + Undecaprenylphosphate <=> UMP + alpha-D-Galactosyl-diphosphoundecaprenol in the cytosol. UDP galactose:undecaprenyl-phosphate galactose phosphotransferase (EC 2.7.8.6), encoded by 1623_._13_._peg_._1568 or 1623_._13_._peg_._1611.

Polycyclic aromatic hydrocarbon degradation
- H2O + NAD + 1-Hydroxy-2-naphthaldehyde <=> NADH + 2 H+ + 1-Hydroxy-2-naphthoate in the cytosol. rxn03921 (EC 1.2.1.-), encoded by 1623_._13_._peg_._1320.
- H2O + NAD + o-Formylbenzoic acid <=> NADH + 2 H+ + Phthalate in the cytosol. 2-formylbenzoate:NAD+ oxidoreductase (EC 1.2.1.78), encoded by 1623_._13_._peg_._1320.

Lysine degradation
- 2-Oxo-6-aminocaproate => H2O + H+ + delta1-Piperideine-2-carboxylate in the cytosol. 6-Amino-2-oxohexanoate cyclation, no gene assigned.
- H2O + NADP + Lysopine <=> NADPH + Pyruvate + L-Lysine + H+ in the cytosol. N2-(D-1-carboxylethyl)-L-lysine:NADP+ oxidoreductase (L-lysine-forming) (EC 1.5.1.16), encoded by 1623_._13_._peg_._1401.

Chloroalkane and chloroalkene degradation
- NAD + trans-3-Chloro-2-propene-1-ol <=> NADH + H+ + 3-Chloroallyl aldehyde in the cytosol. trans-3-Chloro-2-propene-1-ol:NAD+ oxidoreductase (EC 1.1.1.1), encoded by 1623_._13_._peg_._1717 or 1623_._13_._peg_._751 or 1623_._13_._peg_._792.
- NAD + cis-3-Chloro-2-propene-1-ol <=> NADH + H+ + cis-3-Chloroallyl aldehyde in the cytosol. cis-3-Chloro-2-propene-1-ol:NAD+ oxidoreductase (EC 1.1.1.1), encoded by 1623_._13_._peg_._1717 or 1623_._13_._peg_._751 or 1623_._13_._peg_._792.

Butanoate metabolism
- ACTN <=> (S)-Acetoin in the cytosol. (R)-Acetoin racemase (EC 5.1.2.4), encoded by 1623_._13_._peg_._393.

rubber biosynthesis
- Isopentenyldiphosphate + Farnesyldiphosphate => PPi + H+ + trans,trans,cis-Geranylgeranyl diphosphate in the cytosol. Farnesyl diphosphate:Isopentenyl diphosphate farnesyl cistransferase (EC 2.5.1.-), encoded by 1623_._13_._peg_._959.

Nitrogen metabolism
- H2O + NADP + Nitrite <=> NADPH + H+ + Nitrate in the cytosol. nitrite:NADP+ oxidoreductase (EC 1.7.1.2, 1.7.1.3), encoded by 1623_._13_._peg_._1376.

Phenylalanine, tyrosine and tryptophan biosynthesis
- Oxaloacetate + Pretyrosine <=> L-Aspartate + Prephenate in the cytosol. L-arogenate:2-oxoglutarate aminotransferase (EC 2.6.1.57, 2.6.1.78), encoded by 1623_._13_._peg_._889.

sophoraflavanone G biosynthesis
- DMAPP + Leachianone G <=> PPi + H+ + Sophoraflavanone G in the cytosol. dimethylallyl-diphosphate:leachianone-G 2''-dimethylallyltransferase (EC 2.5.1.71), encoded by 1623_._13_._peg_._407.

Fatty Acid Degradation
- NAD + 1-Alcohol <=> NADH + H+ + RCHO in the cytosol. primary_alcohol:NAD+ oxidoreductase (EC 1.1.1.1, 1.1.1.71), encoded by 1623_._13_._peg_._1717 or 1623_._13_._peg_._751 or 1623_._13_._peg_._792.
- 2 Acetyl-CoA => CoA + Acetoacetyl-CoA in the cytosol. Acetyl-CoA:acetyl-CoA C-acetyltransferase (EC 2.3.1.9), no gene assigned.

heterolactic fermentation
- NAD + 6-Phospho-D-gluconate <=> NADH + CO2 + D-Ribulose5-phosphate in the cytosol. rxn11040 (EC 1.1.1.343, 1.1.1.44), encoded by 1623_._13_._peg_._419.

Tryptophan metabolism
- H2O + NADP + 5-(2'-Formylethyl)-4,6-dihydroxypicolinate <=> NADPH + 2 H+ + 5-(2'-Carboxyethyl)-4,6-dihydroxypicolinate in the cytosol. rxn03366 (EC 1.2.1.-), encoded by 1623_._13_._peg_._1320.
- H2O + NAD + 5-(2'-Formylethyl)-4,6-dihydroxypicolinate <=> NADH + 2 H+ + 5-(2'-Carboxyethyl)-4,6-dihydroxypicolinate in the cytosol. rxn03365 (EC 1.2.1.-), encoded by 1623_._13_._peg_._1320.

ATP biosynthesis
- ADP [cytosol] + Phosphate [cytosol] + 4 H+ [extracellular] <=> H2O [cytosol] + ATP [cytosol] + 3 H+ [cytosol]. F(1)-ATPase (EC 3.6.3.14, 7.1.2.2), encoded by 1623_._13_._peg_._1069 and 1623_._13_._peg_._1070 and 1623_._13_._peg_._1071 and 1623_._13_._peg_._1072 and 1623_._13_._peg_._1073.

D-Alanine metabolism
- L-Alanine <=> D-Alanine in the cytosol. alanine racemase (EC 5.1.1.1), encoded by 1623_._13_._peg_._224 or 1623_._13_._peg_._722.
- ATP + 2 D-Alanine => ADP + Phosphate + H+ + Ala-Ala in the cytosol. D-AlanineD-Alanine ligase (ADP-forming) (EC 6.3.2.4), no gene assigned.

Citrate cycle (TCA cycle)
- L-Malate <=> H2O + Fumarate in the cytosol. (S)-malate hydro-lyase (fumarate-forming) (EC 4.2.1.2), encoded by 1623_._13_._peg_._971.

Lipopolysaccharide biosynthesis
- CTP + KDO => PPi + H+ + CMP-KDO in the cytosol. CTP:3-deoxy-D-manno-octulosonate cytidylyltransferase (EC 2.7.7.38), encoded by 1623_._13_._peg_._958.

superpathway of methylglyoxal degradation
- D-Lactate + Ubiquinone-8 => Pyruvate + Ubiquinol-8 in the cytosol. D-lactate dehydrogenase (EC 1.1.-.-, 1.1.2.4, 1.1.5.-), encoded by 1623_._13_._peg_._324.

dibenzothiophene desulfurization
- H2O + 2'-Hydroxybiphenyl-2-sulfinate <=> Sulfite + 2-Biphenylol in the cytosol. 2'-hydroxybiphenyl-2-sulfinate sulfohydrolase (EC 3.13.1.3), encoded by 1623_._13_._peg_._11.

lactose degradation II
- H2O + 3-Ketolactose <=> beta-D-Glucose + 3-Keto-beta-D-galactose in the cytosol. 3-Ketolactose galactohydrolase (EC 3.2.1.23), encoded by 1623_._13_._peg_._509 or 1623_._13_._peg_._990.

Carotenoid biosynthesis
- Violaxanthin <=> Neoxanthin in the cytosol. violaxanthin-neoxanthin isomerase (epoxide-opening) (EC 5.3.99.9), encoded by 1623_._13_._peg_._1055 or 1623_._13_._peg_._1414 or 1623_._13_._peg_._76 or 1623_._13_._peg_._771.
- 9'-cis-Neoxanthin <=> 9-cis-Violaxanthin in the cytosol. violaxanthin-neoxanthin isomerase (epoxide-opening) (EC 5.3.99.9), encoded by 1623_._13_._peg_._1055 or 1623_._13_._peg_._1414 or 1623_._13_._peg_._76 or 1623_._13_._peg_._771.

Cyanoamino acid metabolism
- (Z)-Phenylacetaldehyde oxime <=> H2O + Benzyl cyanide in the cytosol. (Z)-phenylacetaldehyde-oxime hydro-lyase (EC 4.99.1.7), encoded by 1623_._13_._peg_._224.

Metabolism of xenobiotics by cytochrome P450
- NADH + H+ + Chloral hydrate <=> H2O + NAD + Trichloroethanol in the cytosol. Trichloroethanol:NAD+ oxidoreductase (EC 1.1.1.1), encoded by 1623_._13_._peg_._1717 or 1623_._13_._peg_._751 or 1623_._13_._peg_._792.

Glycerolipid metabolism
- ATP + Glycerol <=> ADP + H+ + Glycerol-3-phosphate in the cytosol. ATP:glycerol 3-phosphotransferase (EC 2.7.1.30), encoded by 1623_._13_._peg_._650.
- NAD + Glycerol <=> NADH + H+ + D-Glyceraldehyde in the cytosol. Glycerol:NAD+ oxidoreductase (EC 1.1.1.-, 1.1.1.1, 1.1.1.21), encoded by 1623_._13_._peg_._1717 or 1623_._13_._peg_._751 or 1623_._13_._peg_._792.

Glycosphingolipid biosynthesis - ganglio series
- CMP-N-acetylneuraminate + GM3 <=> CMP + H+ + GD3 in the cytosol. CMP-N-acetylneuraminate:alpha-N-acetylneuraminyl-2,3-beta-D-galactoside alpha-2,8-N-acetylneuraminyltransferase (EC 2.4.99.8), encoded by 1623_._13_._peg_._1233.
- H2O + GM1 <=> Galactose + GM2 in the cytosol. D-Galactosyl-N-acetyl-D-galactosaminyl-(N-acetylneuraminyl)-D- galactosyl-D-glucosylceramide galactohydrolase (EC 3.2.1.23), encoded by 1623_._13_._peg_._509 or 1623_._13_._peg_._990.

Benzoate degradation
- H+ + 4-Carboxymuconolactone => CO2 + 3-oxoadipate-enol-lactone in the cytosol. 4-Carboxymuconolactone carboxy-lyase (EC 4.1.1.44), encoded by 1623_._13_._peg_._261.
- H2O + NADP + CO2 + Quinol => NADPH + O2 + 2 H+ + 4-Hydroxybenzoate in the cytosol. 4-hydroxybenzoate,NADPH:oxygen oxidoreductase (1-hydroxylating, decarboxylating) (EC 1.14.13.64), no gene assigned.

L-lysine biosynthesis V
- NADPH + H+ + N2-Acetyl-L-aminoadipyl-delta-phosphate => NADP + Phosphate + N2-Acetyl-L-aminoadipate semialdehyde in the cytosol. rxn04658 (EC 1.2.1.-), encoded by 1623_._13_._peg_._1320.

Drug metabolism - other enzymes
- PRPP + 5-FU <=> PPi + 5-Fluorouridine monophosphate in the cytosol. 5-fluorouridine monophosphate:diphosphate phospho-alpha-D-ribosyl-transferase (EC 2.4.2.10), encoded by 1623_._13_._peg_._1341.
- H2O + H+ + 5'-Deoxy-5-fluorocytidine <=> NH3 + Doxifluridine in the cytosol. 5'-deoxy-5-fluorocytidine aminohydrolase (EC 3.5.4.5), encoded by 1623_._13_._peg_._1236.

C5-Branched dibasic acid metabolism
- CO2 + 2-Oxobutyrate <=> H+ + Methyloxaloacetate in the cytosol. methyloxaloacetate carboxy-lyase (2-oxobutanoate-forming) (EC 4.1.1.3), encoded by 1623_._13_._peg_._938.

Aminobenzoate degradation
- H+ + 4-Hydroxybenzoate <=> CO2 + Phenol in the cytosol. 4-hydroxybenzoate carboxy-lyase (phenol-forming) (EC 4.1.1.61), encoded by 1623_._13_._peg_._1357.

Tyrosine metabolism
- NAD + 3,4-Dihydroxyphenylethyleneglycol <=> NADH + H+ + 3,4-Dihydroxymandelaldehyde in the cytosol. 3,4-Dihydroxyphenylethyleneglycol:NAD+ oxidoreductase (EC 1.1.1.1), encoded by 1623_._13_._peg_._1717 or 1623_._13_._peg_._751 or 1623_._13_._peg_._792.

sedoheptulose bisphosphate bypass
- ATP + Sedoheptulose7-phosphate <=> ADP + H+ + Sedoheptulose 1,7-bisphosphate in the cytosol. ATP:Sedoheptulose 7-phosphate 1-phosphotransferase (EC 2.7.1.11), encoded by 1623_._13_._peg_._321 or (1623_._13_._peg_._1350 or 1623_._13_._peg_._1653).

pentose phosphate pathway (oxidative branch) I
- NADP + D-glucose-6-phosphate <=> NADPH + H+ + 6-phospho-D-glucono-1-5-lactone in the cytosol. D-glucose-6-phosphate:NADP+ 1-oxidoreductase (EC 1.1.1.363, 1.1.1.49), encoded by 1623_._13_._peg_._1032.

2'-deoxymugineic acid phytosiderophore biosynthesis
- 3 S-Adenosyl-L-methionine <=> 4 H+ + 3 5-Methylthioadenosine + Nicotianamine in the cytosol. S-adenosyl-L-methionine:S-adenosyl-L-methionine 3-amino-3-carboxypropyltransferase (EC 2.5.1.43), encoded by 1623_._13_._peg_._257.

superpathway of pentose and pentitol degradation
- D-Arabinonate <=> H2O + 2-Dehydro-3-deoxy-D-xylonate in the cytosol. D-Arabinonate hydro-lyase (EC 4.2.1.5), encoded by 1623_._13_._peg_._571.

superpathway of ergosterol biosynthesis I
- NADP + 2 PPi + H+ + Supraene => NADPH + 2 Farnesyldiphosphate in the cytosol. Squalene synthase (EC 2.5.1.21), no gene assigned.

L-leucine degradation I
- NAD + CoA + 4MOP => NADH + CO2 + Isovaleryl-CoA in the cytosol. 4-methyl-2-oxopentanoate:NAD+ oxidoreductase (CoA-mehtylpropanoylating) (EC 1.2.1.25), no gene assigned.

L-isoleucine degradation I
- NAD + CoA + 3MOP => NADH + CO2 + 2-Methylbutyryl-CoA in the cytosol. (S)-3-methyl-2-oxopentanoate:NAD+ 2-oxidoreductase (CoA-methylbutanoylating) (EC 1.2.1.-, 1.2.1.25), no gene assigned.

superpathway of chorismate metabolism
- 1-4-Dihydroxy-2-naphthoate + Farnesylfarnesylgeraniol => CO2 + PPi + 2-Demethylmenaquinol 8 in the cytosol. 1,4-dihydroxy-2-naphthoate octaprenyltransferase (EC 2.5.1.74), no gene assigned.

enterobacterial common antigen biosynthesis
- UDP-N-acetylglucosamine + Undecaprenylphosphate => UMP + Undecaprenyl diphospho N-acetyl-glucosamine in the cytosol. UDP-N-acetyl-D-glucosamine:undecaprenyl-phosphate N-acetyl-D-glucosamine phosphotransferase (EC 2.7.8.33), no gene assigned.